Ascorbate and aldarate metabolism - Lactiplantibacillus plantarum ST-III
KEGG pathway lps00053
Organism: Lactiplantibacillus plantarum ST-III (Prokaryotes > Bacteria > Bacilli > Lactiplantibacillus)
Genes are placed on KEGG's reference pathway by orthology. The organism may not use every step.
Class: Metabolism > Carbohydrate metabolism

Reactions:
- Ascorbate => L-Ascorbate 6-phosphate. Protein N(pi)-phospho-L-histidine + Ascorbate <=> Protein histidine + L-Ascorbate 6-phosphate (R07671, EC 2.7.1.194). Catalysed by ascorbate PTS system EIIA or EIIAB component: LPST_C2892; ascorbate PTS system EIIB component: LPST_C2891; ascorbate PTS system EIIC component: LPST_C2890.
- L-Ribulose 5-phosphate <=> D-Xylulose 5-phosphate (R05850, EC 5.1.3.4). Catalysed by L-ribulose-5-phosphate 4-epimerase: araD (LPST_C2904).
